tRNA charging in an organism or community that the file does not name
Subsystem of CP045349 (sDiegoMart/coralme), a genome-scale metabolic model of an organism or community that the file does not name. It holds 7 reactions and 7 genes.
The model file names no subsystems; reactions are grouped by the subsystem or pathway that their identifiers have in BiGG, VMH, KEGG or MetaCyc, so a group may be only a fragment of its pathway.

1. Histidyl-tRNA synthetase (HISTRS), EC 6.1.1.21
   ATP + L-Histidine + TRNA(His) -> AMP + Diphosphate + L-Histidyl-tRNA(His)  (cytosol)
   Genes: G_PA14_14890
   KEGG R03655; MetaNetX MNXR100643

2. Methionyl-tRNA synthetase (METTRS), EC 6.1.1.10
   ATP + L-Methionine + TRNA(Met) -> AMP + Diphosphate + L-Methionyl-tRNA (Met)  (cytosol)
   Genes: G_PA14_19050
   KEGG R03659; MetaNetX MNXR101488

3. Tryptophanyl-tRNA synthetase (TRPTRS), EC 6.1.1.2
   ATP + L-Tryptophan + TRNA(Trp) -> AMP + Diphosphate + L-Tryptophanyl-tRNA(Trp)  (cytosol)
   Genes: G_PA14_57670
   KEGG R03664; MetaNetX MNXR104948

4. Leucyl-tRNA synthetase (LEUTRS), EC 6.1.1.4
   ATP + L-Leucine + TRNA(Leu) -> AMP + Diphosphate + L-Leucyl-tRNA(Leu)  (cytosol)
   Genes: G_PA14_12230
   KEGG R03657; MetaNetX MNXR101053

5. Tyrosyl-tRNA synthetase (TYRTRS), EC 6.1.1.1
   ATP + L-Tyrosine + TRNA(Tyr) -> AMP + Diphosphate + L-Tyrosyl-tRNA(Tyr)  (cytosol)
   Genes: G_PA14_08560
   KEGG R02918; MetaNetX MNXR105001

6. Arginyl-tRNA synthetase (ARGTRS), EC 6.1.1.19
   ATP + L-Arginine + TRNA(Arg) -> AMP + Diphosphate + L-Arginyl-tRNA(Arg)  (cytosol)
   Genes: G_PA14_66750
   KEGG R03646; MetaNetX MNXR95950

7. Threonyl-tRNA synthetase (THRTRS), EC 6.1.1.3
   ATP + L-Threonine + TRNA(Thr) -> AMP + Diphosphate + L-Threonyl-tRNA(Thr)  (cytosol)
   Genes: G_PA14_28650
   KEGG R03663; MetaNetX MNXR104848

Genes: G_PA14_14890, G_PA14_19050, G_PA14_57670, G_PA14_12230, G_PA14_08560, G_PA14_66750, G_PA14_28650